# Nucleotide metabolism - Paracoccus zhejiangensis
KEGG pathway pzh01232
Organism: Paracoccus zhejiangensis (Prokaryotes > Bacteria > Alphaproteobacteria > Paracoccus)
Projected from a reference pathway through KEGG orthologs, so not all of it need apply to this organism.
Class: Pathway map

[Guanine ribonucleotide biosynthesis, IMP => GDP,GTP (module M00050, complete in this genome)]
(1) IMP => Xanthosine 5'-phosphate. IMP + NAD+ + H2O <=> Xanthosine 5'-phosphate + NADH + H+ (R01130, EC 1.1.1.205). Catalysed by IMP dehydrogenase: CX676_04330.
(2) Xanthosine 5'-phosphate => GMP. ATP + Xanthosine 5'-phosphate + Ammonia <=> AMP + Diphosphate + GMP (R01230, EC 6.3.5.2). Catalysed by GMP synthase (glutamine-hydrolysing): guaA (CX676_01270). Alternatively: ATP + Xanthosine 5'-phosphate + L-Glutamine + H2O <=> AMP + Diphosphate + GMP + L-Glutamate (R01231, EC 6.3.5.2). Catalysed by GMP synthase (glutamine-hydrolysing): guaA.
(3) GMP <=> GDP. ATP + GMP <=> ADP + GDP (R00332, EC 2.7.4.8). Catalysed by guanylate kinase: CX676_06300.
(4) GDP <=> GTP. ATP + GDP <=> ADP + GTP (R00330, EC 2.7.4.6). Catalysed by nucleoside-diphosphate kinase: CX676_07540.

[Pyrimidine ribonucleotide biosynthesis, UMP => UDP/UTP,CDP/CTP (module M00052, complete in this genome)]
(1) UMP <=> UDP. ATP + UMP <=> ADP + UDP (R00158, EC 2.7.4.22). Catalysed by uridylate kinase: CX676_05020.
(2) UDP <=> UTP. ATP + UDP <=> ADP + UTP (R00156, EC 2.7.4.6). Catalysed by nucleoside-diphosphate kinase: CX676_07540.
(3) UTP => CTP. ATP + UTP + Ammonia <=> ADP + Orthophosphate + CTP (R00571, EC 6.3.4.2). Catalysed by CTP synthase: CX676_00145. Alternatively: ATP + UTP + L-Glutamine + H2O <=> ADP + Orthophosphate + CTP + L-Glutamate (R00573, EC 6.3.4.2). Catalysed by CTP synthase: CX676_00145.
(4) CTP <=> CDP. ATP + CDP <=> ADP + CTP (R00570, EC 2.7.4.6). Catalysed by nucleoside-diphosphate kinase: CX676_07540.

[Adenine ribonucleotide degradation, AMP => Urate (module M00958, complete in this genome)]
(1) AMP => IMP. Reaction R00181. No gene is listed for this step.
(2) IMP => Inosine. IMP + H2O <=> Inosine + Orthophosphate (R01126, EC 3.1.3.5). Catalysed by 5'/3'-nucleotidase: CX676_15550; 5'-nucleotidase / UDP-sugar diphosphatase: CX676_02380.
(3) From the substrate of step 1: AMP => Adenosine. AMP + H2O <=> Adenosine + Orthophosphate (R00183, EC 3.1.3.5). Catalysed by 5'/3'-nucleotidase: CX676_15550; 5'-nucleotidase / UDP-sugar diphosphatase: CX676_02380.
(4) Adenosine => Inosine. Adenosine + H2O <=> Inosine + Ammonia (R01560, EC 3.5.4.4). Catalysed by adenosine deaminase: CX676_06205; purine-nucleoside/S-methyl-5'-thioadenosine phosphorylase / adenosine deaminase: CX676_06155.
(5) Inosine <=> Hypoxanthine. Inosine + Orthophosphate <=> Hypoxanthine + alpha-D-Ribose 1-phosphate (R01863, EC 2.4.2.1). Catalysed by purine-nucleoside phosphorylase: CX676_18575; purine-nucleoside/S-methyl-5'-thioadenosine phosphorylase / adenosine deaminase: CX676_06155.
(6) Hypoxanthine => Xanthine. Hypoxanthine + NAD+ + H2O <=> Xanthine + NADH + H+ (R01768, EC 1.17.1.4). Catalysed by xanthine dehydrogenase YagR molybdenum-binding subunit: CX676_18215; xanthine dehydrogenase YagS FAD-binding subunit: CX676_18220; xanthine dehydrogenase small subunit: xdhA (CX676_04225); xanthine dehydrogenase large subunit: xdhB (CX676_04230); xanthine dehydrogenase YagT iron-sulfur-binding subunit: CX676_18225.
(7) Xanthine => Urate. Xanthine + NAD+ + H2O <=> Urate + NADH + H+ (R02103, EC 1.17.1.4). Catalysed by xanthine dehydrogenase YagR molybdenum-binding subunit: CX676_18215; xanthine dehydrogenase YagS FAD-binding subunit: CX676_18220; xanthine dehydrogenase small subunit: xdhA; xanthine dehydrogenase large subunit: xdhB; xanthine dehydrogenase YagT iron-sulfur-binding subunit: CX676_18225.

[Adenine ribonucleotide biosynthesis, IMP => ADP,ATP (module M00049, complete in this genome)]
(1) IMP => N6-(1,2-Dicarboxyethyl)-AMP. GTP + IMP + L-Aspartate <=> GDP + Orthophosphate + N6-(1,2-Dicarboxyethyl)-AMP (R01135, EC 6.3.4.4). Catalysed by adenylosuccinate synthase: CX676_01975.
(2) N6-(1,2-Dicarboxyethyl)-AMP => AMP. N6-(1,2-Dicarboxyethyl)-AMP <=> Fumarate + AMP (R01083, EC 4.3.2.2). Catalysed by adenylosuccinate lyase: CX676_09330.
(3) AMP <=> ADP. ATP + AMP <=> 2 ADP (R00127, EC 2.7.4.3). Catalysed by adenylate kinase: CX676_19105.
(4) ADP <=> ATP. ATP + NDP <=> ADP + Nucleoside triphosphate (R00331, EC 2.7.4.6). Catalysed by nucleoside-diphosphate kinase: CX676_07540.

[Guanine ribonucleotide degradation, GMP => Urate (module M00959, complete in this genome)]
(1) GMP => Guanosine. GMP + H2O <=> Guanosine + Orthophosphate (R01227, EC 3.1.3.5). Catalysed by 5'/3'-nucleotidase: CX676_15550; 5'-nucleotidase / UDP-sugar diphosphatase: CX676_02380.
(2) Guanosine <=> Guanine. Guanosine + Orthophosphate <=> Guanine + alpha-D-Ribose 1-phosphate (R02147, EC 2.4.2.1). Catalysed by purine-nucleoside phosphorylase: CX676_18575; purine-nucleoside/S-methyl-5'-thioadenosine phosphorylase / adenosine deaminase: CX676_06155.
(3) Guanine => Xanthine. Guanine + H2O <=> Xanthine + Ammonia (R01676, EC 3.5.4.3). Catalysed by guanine deaminase: guaD (CX676_04240).
(4) Xanthine => Urate. Reaction R02103 (CX676_18215, CX676_18220, xdhA, xdhB, CX676_18225), as in step 7 of module M00958.

[Deoxyribonucleotide biosynthesis, ADP/GDP/CDP/UDP => dATP/dGTP/dCTP/dUTP (module M00053, partly present)]
(1) ADP => dADP. dADP + Thioredoxin disulfide + H2O <=> Thioredoxin + ADP (R02017, EC 1.17.4.1). Catalysed by ribonucleoside-diphosphate reductase alpha chain: CX676_06255, CX676_07920.
(2) dADP <=> dATP. ATP + dADP <=> ADP + dATP (R01137, EC 2.7.4.6). Catalysed by nucleoside-diphosphate kinase: CX676_07540.
(3) New starting compound: GDP => dGDP. dGDP + Thioredoxin disulfide + H2O <=> GDP + Thioredoxin (R02019, EC 1.17.4.1). Catalysed by ribonucleoside-diphosphate reductase alpha chain: CX676_06255, CX676_07920.
(4) dGDP <=> dGTP. ATP + dGDP <=> ADP + dGTP (R01857, EC 2.7.4.6). Catalysed by nucleoside-diphosphate kinase: CX676_07540.
(5) New starting compound: CDP => dCDP. dCDP + Thioredoxin disulfide + H2O <=> Thioredoxin + CDP (R02024, EC 1.17.4.1). Catalysed by ribonucleoside-diphosphate reductase alpha chain: CX676_06255, CX676_07920.
(6) dCDP <=> dCTP. ATP + dCDP <=> ADP + dCTP (R02326, EC 2.7.4.6). Catalysed by nucleoside-diphosphate kinase: CX676_07540.
(7) New starting compound: UDP <=> dUDP. dUDP + Thioredoxin disulfide + H2O <=> Thioredoxin + UDP (R02018, EC 1.17.4.1). Catalysed by ribonucleoside-diphosphate reductase alpha chain: CX676_06255, CX676_07920.
(8) dUDP <=> dUTP. ATP + dUDP <=> ADP + dUTP (R02331, EC 2.7.4.6). Catalysed by nucleoside-diphosphate kinase: CX676_07540.

[Pyrimidine deoxyribonucleotide biosynthesis, UDP => dTTP (module M00938, partly present)]
(1) UDP <=> dUDP. Reaction R02018 (CX676_06255, CX676_07920), as in step 7 of module M00053.
(2) dUDP <=> dUTP. Reaction R02331 (CX676_07540), as in step 8 of module M00053.
(3) dUTP => dUMP. dUTP + H2O <=> dUMP + Diphosphate (R02100, EC 3.6.1.23). Catalysed by dUTP diphosphatase: CX676_02660.
(4) dUMP => dTMP. 5,10-Methylenetetrahydrofolate + dUMP + NADPH + H+ <=> Tetrahydrofolate + dTMP + NADP+ (R06613, EC 2.1.1.148). Catalysed by thymidylate synthase (FAD): CX676_02620.
(5) dTMP => dTDP. ATP + dTMP <=> ADP + dTDP (R02094, EC 2.7.4.9). Catalysed by dTMP kinase: tmk (CX676_02130).
(6) dTDP <=> dTTP. ATP + dTDP <=> ADP + dTTP (R02093, EC 2.7.4.6). Catalysed by nucleoside-diphosphate kinase: CX676_07540.

[Further reactions]
- AMP => Adenine. AMP + H2O <=> Adenine + D-Ribose 5-phosphate (R00182, EC 3.2.2.4). Catalysed by AMP nucleosidase: CX676_12505.
- Adenine <=> AMP. AMP + Diphosphate <=> Adenine + 5-Phospho-alpha-D-ribose 1-diphosphate (R00190, EC 2.4.2.7). Catalysed by adenine phosphoribosyltransferase: CX676_11170.
- Adenine => Hypoxanthine. Adenine + H2O <=> Hypoxanthine + Ammonia (R01244, EC 3.5.4.2). Catalysed by adenine deaminase: ade (CX676_20220).
- dGTP => Deoxyguanosine. dGTP + H2O <=> Deoxyguanosine + Triphosphate (R01856, EC 3.1.5.1). Catalysed by dGTPase: CX676_01150.
- dGMP => Deoxyguanosine. dGMP + H2O <=> Deoxyguanosine + Orthophosphate (R01968, EC 3.1.3.5, 3.1.3.89). Catalysed by 5'/3'-nucleotidase: CX676_15550; 5'-nucleotidase: CX676_13890; 5'-nucleotidase / UDP-sugar diphosphatase: CX676_02380.
- Deoxyguanosine <=> Guanine. Deoxyguanosine + Orthophosphate <=> Guanine + 2-Deoxy-D-ribose 1-phosphate (R01969, EC 2.4.2.1). Catalysed by purine-nucleoside phosphorylase: CX676_18575.
- Guanine => GMP. GMP + Diphosphate <=> Guanine + 5-Phospho-alpha-D-ribose 1-diphosphate (R01229, EC 2.4.2.22). Catalysed by xanthine phosphoribosyltransferase: CX676_06450.
- dGMP <=> dGDP. ATP + dGMP <=> ADP + dGDP (R02090, EC 2.7.4.8). Catalysed by guanylate kinase: CX676_06300.
- Uracil => UMP. UMP + Diphosphate <=> Uracil + 5-Phospho-alpha-D-ribose 1-diphosphate (R00966, EC 2.4.2.9). Catalysed by uracil phosphoribosyltransferase: CX676_06200.
- UMP => Uridine. UMP + H2O <=> Uridine + Orthophosphate (R00963, EC 3.1.3.5). Catalysed by 5'/3'-nucleotidase: CX676_15550; 5'-nucleotidase / UDP-sugar diphosphatase: CX676_02380.
- CMP => Cytidine. CMP + H2O <=> Cytidine + Orthophosphate (R00511, EC 3.1.3.5). Catalysed by 5'/3'-nucleotidase: CX676_15550; 5'-nucleotidase / UDP-sugar diphosphatase: CX676_02380.
- CMP <=> CDP. ATP + CMP <=> ADP + CDP (R00512, EC 2.7.4.25). Catalysed by CMP/dCMP kinase: CX676_03955.
- Cytidine => Uridine. Cytidine + H2O <=> Uridine + Ammonia (R01878, EC 3.5.4.5). Catalysed by cytidine deaminase: CX676_06220.
- dUMP => dUDP. ATP + dUMP <=> ADP + dUDP (R02098, EC 2.7.4.9). Catalysed by dTMP kinase: tmk.
- dUMP => Deoxyuridine. dUMP + H2O <=> Deoxyuridine + Orthophosphate (R02102, EC 3.1.3.5, 3.1.3.89). Catalysed by 5'/3'-nucleotidase: CX676_15550; 5'-nucleotidase: CX676_13890; 5'-nucleotidase / UDP-sugar diphosphatase: CX676_02380.
- Deoxyuridine => dUMP. ATP + Deoxyuridine <=> ADP + dUMP (R02099, EC 2.7.1.21). Catalysed by thymidine kinase: CX676_02155.
- dCMP => Deoxycytidine. dCMP + H2O <=> Deoxycytidine + Orthophosphate (R01664, EC 3.1.3.5, 3.1.3.89). Catalysed by 5'/3'-nucleotidase: CX676_15550; 5'-nucleotidase: CX676_13890; 5'-nucleotidase / UDP-sugar diphosphatase: CX676_02380.
- dCMP <=> dCDP. ATP + dCMP <=> ADP + dCDP (R01665, EC 2.7.4.25). Catalysed by CMP/dCMP kinase: CX676_03955.
- Deoxycytidine => Deoxyuridine. Deoxycytidine + H2O <=> Deoxyuridine + Ammonia (R02485, EC 3.5.4.5). Catalysed by cytidine deaminase: CX676_06220.
- dCTP => dUTP. dCTP + H2O <=> dUTP + Ammonia (R02325, EC 3.5.4.13). Catalysed by dCTP deaminase: CX676_01395.
- dTMP => Thymidine. dTMP + H2O <=> Thymidine + Orthophosphate (R01569, EC 3.1.3.5, 3.1.3.89). Catalysed by 5'/3'-nucleotidase: CX676_15550; 5'-nucleotidase: CX676_13890; 5'-nucleotidase / UDP-sugar diphosphatase: CX676_02380.
- Thymidine => dTMP. ATP + Thymidine <=> ADP + dTMP (R01567, EC 2.7.1.21). Catalysed by thymidine kinase: CX676_02155.
- Thymidine <=> Thymine. Thymidine + Orthophosphate <=> Thymine + 2-Deoxy-D-ribose 1-phosphate (R01570, EC 2.4.2.4). Catalysed by thymidine phosphorylase: CX676_06215.
- dTTP => dTMP. dTTP + H2O <=> dTMP + Diphosphate (R11323, EC 3.6.1.9, 3.6.1.-). Catalysed by nucleoside triphosphate diphosphatase: CX676_15580; nucleoside triphosphate pyrophosphatase: CX676_08310.
- Adenosine <=> Adenine. Adenosine + Orthophosphate <=> Adenine + alpha-D-Ribose 1-phosphate (R01561, EC 2.4.2.1). Catalysed by purine-nucleoside phosphorylase: CX676_18575; purine-nucleoside/S-methyl-5'-thioadenosine phosphorylase / adenosine deaminase: CX676_06155.
- Xanthine => Xanthosine 5'-phosphate. Xanthosine 5'-phosphate + Diphosphate <=> Xanthine + 5-Phospho-alpha-D-ribose 1-diphosphate (R02142, EC 2.4.2.22). Catalysed by xanthine phosphoribosyltransferase: CX676_06450.
- Xanthosine 5'-phosphate => Xanthosine. Xanthosine 5'-phosphate + H2O <=> Xanthosine + Orthophosphate (R02719, EC 3.1.3.5). Catalysed by 5'/3'-nucleotidase: CX676_15550; 5'-nucleotidase / UDP-sugar diphosphatase: CX676_02380.
- Xanthosine <=> Xanthine. Xanthosine + Orthophosphate <=> Xanthine + alpha-D-Ribose 1-phosphate (R02297, EC 2.4.2.1). Catalysed by purine-nucleoside phosphorylase: CX676_18575.
- ATP => AMP. ATP + H2O <=> AMP + Diphosphate (R00087, EC 3.6.1.9). Catalysed by nucleoside triphosphate diphosphatase: CX676_15580.
- GTP => GMP. GTP + H2O <=> GMP + Diphosphate (R00426, EC 3.6.1.9). Catalysed by nucleoside triphosphate diphosphatase: CX676_15580.
- UTP => UMP. UTP + H2O <=> UMP + Diphosphate (R00662, EC 3.6.1.9, 3.6.1.-). Catalysed by nucleoside triphosphate diphosphatase: CX676_15580; nucleoside triphosphate pyrophosphatase: CX676_08310.
- CTP => CMP. CTP + H2O <=> CMP + Diphosphate (R00515, EC 3.6.1.9, 3.6.1.-). Catalysed by nucleoside triphosphate diphosphatase: CX676_15580; nucleoside triphosphate pyrophosphatase: CX676_08310.
- XTP => Xanthosine 5'-phosphate. XTP + H2O <=> Xanthosine 5'-phosphate + Diphosphate (R02720, EC 3.6.1.66). Catalysed by XTP/dITP diphosphohydrolase: rdgB (CX676_13710).
- dIDP <=> dITP. ATP + dIDP <=> ADP + dITP (R03530, EC 2.7.4.6). Catalysed by nucleoside-diphosphate kinase: CX676_07540.
- dITP => 2'-Deoxyinosine 5'-phosphate. dITP + H2O <=> 2'-Deoxyinosine 5'-phosphate + Diphosphate (R03531, EC 3.6.1.66). Catalysed by XTP/dITP diphosphohydrolase: rdgB.
- 2'-Deoxyinosine 5'-phosphate => Deoxyinosine. 2'-Deoxyinosine 5'-phosphate + H2O <=> Deoxyinosine + Orthophosphate (R12958, EC 3.1.3.5, 3.1.3.89). Catalysed by 5'/3'-nucleotidase: CX676_15550; 5'-nucleotidase: CX676_13890; 5'-nucleotidase / UDP-sugar diphosphatase: CX676_02380.
- Deoxyinosine <=> Hypoxanthine. Deoxyinosine + Orthophosphate <=> Hypoxanthine + 2-Deoxy-D-ribose 1-phosphate (R02748, EC 2.4.2.1). Catalysed by purine-nucleoside phosphorylase: CX676_18575.
- IDP <=> ITP. ATP + IDP <=> ADP + ITP (R00722, EC 2.7.4.6). Catalysed by nucleoside-diphosphate kinase: CX676_07540.
- dAMP <=> dADP. ATP + dAMP <=> ADP + dADP (R01547, EC 2.7.4.3). Catalysed by adenylate kinase: CX676_19105.
- dAMP => Deoxyadenosine. dAMP + H2O <=> Deoxyadenosine + Orthophosphate (R02088, EC 3.1.3.5, 3.1.3.89). Catalysed by 5'/3'-nucleotidase: CX676_15550; 5'-nucleotidase: CX676_13890; 5'-nucleotidase / UDP-sugar diphosphatase: CX676_02380.
- Deoxyadenosine => Deoxyinosine. Deoxyadenosine + H2O <=> Deoxyinosine + Ammonia (R02556, EC 3.5.4.4). Catalysed by adenosine deaminase: CX676_06205.
- Deoxyadenosine <=> Adenine. Deoxyadenosine + Orthophosphate <=> Adenine + 2-Deoxy-D-ribose 1-phosphate (R02557, EC 2.4.2.1). Catalysed by purine-nucleoside phosphorylase: CX676_18575.

[Modules complete in this genome]
- Adenine ribonucleotide biosynthesis, IMP => ADP,ATP (M00049)
- Guanine ribonucleotide biosynthesis, IMP => GDP,GTP (M00050)
- Pyrimidine ribonucleotide biosynthesis, UMP => UDP/UTP,CDP/CTP (M00052)
- Guanine ribonucleotide degradation, GMP => Urate (M00959)
- Adenine ribonucleotide degradation, AMP => Urate (M00958)
